phe_o2 (SBRG/MetPath): Glycine and Serine Metabolism
Organism: Escherichia coli str. K-12 substr. MG1655
14 reactions and 15 genes.

1. D-serine dehydrogenase (DSERDHr)
   NADP+ + D-Serine ⇌ 2-Aminomalonate semialdehyde + H+ + NADPH  (cytosol)
   Genes: ydfG [b1539]

2. L-serine dehydrogenase (LSERDHr), EC 1.1.1.276
   NADP+ + L-Serine ⇌ 2-Aminomalonate semialdehyde + H+ + NADPH  (cytosol)
   Genes: ydfG [b1539]

3. Glycerate kinase (GLYCK2), EC 2.7.1.165, 2.7.1.31
   ATP + (R)-Glycerate → D-Glycerate 2-phosphate + ADP + H+  (cytosol)
   Genes: garK [b3124]

4. N-methyltryptophan oxidase (MTRPOX), EC 1.5.3.2
   N-Methyltryptophan + H2O + O2 → Formaldehyde + Hydrogen peroxide + L-Tryptophan  (cytosol)
   Genes: solA [b1059]

5. Phosphoglycerate dehydrogenase (PGCD), EC 1.1.1.95
   3-Phospho-D-glycerate + NAD+ → 3-Phosphohydroxypyruvate + H+ + NADH  (cytosol)
   Genes: serA [b2913]

6. Phosphoserine transaminase (PSERT), EC 2.6.1.52
   3-Phosphohydroxypyruvate + L-Glutamate → 2-Oxoglutarate + O-Phospho-L-serine  (cytosol)
   Genes: serC [b0907]

7. Phosphoserine phosphatase (L-serine) (PSP_L), EC 3.1.3.3
   H2O + O-Phospho-L-serine → Phosphate + L-Serine  (cytosol)
   Genes: serB [b4388]

8. Glycine hydroxymethyltransferase, reversible (GHMT2r), EC 2.1.2.1
   L-Serine + 5,6,7,8-Tetrahydrofolate ⇌ Glycine + H2O + 5,10-Methylenetetrahydrofolate  (cytosol)
   Genes: glyA [b2551]

9. Glycine C-acetyltransferase (GLYAT), EC 2.3.1.29, 2.3.1.37
   Acetyl-CoA + Glycine ⇌ L-2-Amino-3-oxobutanoate + CoA  (cytosol)
   Genes: kbl [b3617]

10. L-serine deaminase (SERD_L), EC 4.3.1.15, 4.3.1.17, 4.3.1.19
   L-Serine → Ammonium + Pyruvate  (cytosol)
   Genes: tdcG [b4471] or sdaA [b1814] or sdaB [b2797] or tnaA [b3708]

11. Phospho-L-serine phosphatase (periplasmic) (PSP_Lpp), EC 3.1.3.3
   H2O + O-Phospho-L-serine → Phosphate + L-Serine  (periplasm)
   Genes: aphA [b4055]

12. Sarcosine oxidase (SARCOX), EC 1.5.3.1
   H2O + O2 + Sarcosine → Formaldehyde + Glycine + Hydrogen peroxide  (cytosol)
   Genes: solA [b1059]

13. D-serine deaminase (SERD_D), EC 4.3.1.18
   D-Serine → Ammonium + Pyruvate  (cytosol)
   Genes: dsdA [b2366]

14. L-threonine dehydrogenase (THRD), EC 1.1.1.103
   NAD+ + L-Threonine → L-2-Amino-3-oxobutanoate + H+ + NADH  (cytosol)
   Genes: tdh [b3616]

Genes: ydfG, glyA, kbl, garK, solA, serA, serC, serB, aphA, dsdA, tdcG, sdaA, sdaB, tnaA, tdh